Path2Models BMID000000141134: Phosphonate and phosphinate metabolism
Organism: Clostridium cellulovorans (strain ATCC 35296 / DSM 3052 / OCM 3 / 743B)
1 reaction and 2 genes.
The model assigns no subsystems; reactions are grouped by the KEGG pathway of their KEGG reaction, so a group may be only a fragment of its pathway. Arrows are two-way because the pipeline did not curate directions.

- H(+) + CoA + N-acetyl demethylphosphinothricin ⇌ acetyl-CoA(4-) + demethyl-phosphinothricin in the intracellular. acetyl-CoA:demethylphosphinothricin N-acetyltransferase (EC 2.3.1.-), encoded by Clocel_0385 or Clocel_0530.